Metabolic pathways - Geobacillus sp. C56-T3 (part 6 of 8)
KEGG pathway gct01100
Organism: Geobacillus sp. C56-T3 (Prokaryotes > Bacteria > Bacilli > Geobacillus)
The steps and any description are KEGG's general ones. This genome's genes are matched to them by orthology.

Further reactions
  L-Serine <=> Pyruvate. L-Serine <=> Pyruvate + Ammonia (R00220, EC 4.3.1.17, 4.3.1.19). Catalysed by L-serine dehydratase: GC56T3_2369, GC56T3_2370; threonine dehydratase: GC56T3_1767, GC56T3_1917.
  3-Aminopropanal <=> beta-Alanine. 3-Aminopropanal + NAD+ + H2O <=> beta-Alanine + NADH + H+ (R00904, EC 1.2.1.3). Catalysed by aldehyde dehydrogenase (NAD+): GC56T3_0175, GC56T3_1491, GC56T3_2046.
  8-Amino-7-(carboxyamino)nonanoate <=> Dethiobiotin. 8-Amino-7-(carboxyamino)nonanoate + ATP <=> Dethiobiotin + ADP + Orthophosphate (R12934, EC 6.3.3.3). Catalysed by dethiobiotin synthetase: GC56T3_0487.
  Decaprenol phosphate + UDP-N-acetyl-D-glucosamine <=> GlcNAc-pyrophosphoryldecaprenol. UDP-N-acetyl-D-glucosamine + Decaprenol phosphate <=> UMP + GlcNAc-pyrophosphoryldecaprenol (R12075, EC 2.7.8.35). Catalysed by UDP-GlcNAc:undecaprenyl-phosphate/decaprenyl-phosphate GlcNAc-1-phosphate transferase: GC56T3_3180.
  1D-myo-Inositol 3-phosphate <=> myo-Inositol. 1D-myo-Inositol 3-phosphate + H2O <=> myo-Inositol + Orthophosphate (R01187, EC 3.1.3.25). Catalysed by myo-inositol-1(or 4)-monophosphatase: GC56T3_2505.
  N4-Acetylaminobutanal <=> 4-Acetamidobutanoate. N4-Acetylaminobutanal + NAD+ + H2O <=> 4-Acetamidobutanoate + NADH + H+ (R05050, EC 1.2.1.3). Catalysed by aldehyde dehydrogenase (NAD+): GC56T3_0175, GC56T3_1491, GC56T3_2046.
  1-Acyl-sn-glycerol 3-phosphate <=> Phosphatidate. Phosphatidate + CoA <=> 1-Acyl-sn-glycerol 3-phosphate + Acyl-CoA (R02241, EC 2.3.1.51). Catalysed by 1-acyl-sn-glycerol-3-phosphate acyltransferase: GC56T3_1276.
  [Lipoyl-carrier protein E2]-N6-octanoyl-L-lysine <=> Enzyme N6-(dihydrolipoyl)lysine. [Lipoyl-carrier protein E2]-N6-octanoyl-L-lysine + [Fe-S] cluster scaffold protein carrying a [4Fe-4S]2+ cluster + 2 S-Adenosyl-L-methionine + 2 Reduced [2Fe-2S] ferredoxin + 8 H+ <=> Enzyme N6-(dihydrolipoyl)lysine + [Fe-S] cluster scaffold protein + 2 Hydrogen sulfide + 4 Fe2+ + 2 L-Methionine + 2 5'-Deoxyadenosine + 2 Oxidized [2Fe-2S] ferredoxin (R12423, EC 2.8.1.8). Catalysed by lipoyl synthase: GC56T3_0531.
  2,5-Dioxopentanoate <=> 2-Oxoglutarate. 2,5-Dioxopentanoate + NADP+ + H2O <=> 2-Oxoglutarate + NADPH + H+ (R00264, EC 1.2.1.3). Catalysed by aldehyde dehydrogenase (NAD+): GC56T3_0175, GC56T3_1491, GC56T3_2046.
  4-Aminobutanoate <=> Succinate semialdehyde. 4-Aminobutanoate + 2-Oxoglutarate <=> Succinate semialdehyde + L-Glutamate (R01648, EC 2.6.1.19). Catalysed by 4-aminobutyrate aminotransferase: GC56T3_1609; 4-aminobutyrate aminotransferase / (S)-3-amino-2-methylpropionate transaminase / 5-aminovalerate transaminase: GC56T3_1608.
  Fe-coproporphyrin III <=> Heme. Fe-coproporphyrin III + 2 S-Adenosyl-L-methionine <=> Heme + 2 CO2 + 2 5'-Deoxyadenosine + 2 L-Methionine (R12002, EC 1.3.98.6). Catalysed by AdoMet-dependent heme synthase: GC56T3_2774.
  N5-Citryl-D-ornithine + Citrate <=> Staphyloferrin A. N5-Citryl-D-ornithine + Citrate + ATP <=> Staphyloferrin A + AMP + Diphosphate (R12354, EC 6.3.2.57). Catalysed by staphyloferrin A synthase: GC56T3_0421.
  L-Arogenate <=> L-Phenylalanine. L-Arogenate <=> L-Phenylalanine + H2O + CO2 (R00691, EC 4.2.1.51). Catalysed by prephenate dehydratase: GC56T3_0888.
  L-Glutamate 5-semialdehyde <=> L-Glutamate. L-Glutamate 5-semialdehyde + NADP+ + H2O <=> L-Glutamate + NADPH + H+ (R13148, EC 1.2.1.88). Catalysed by 1-pyrroline-5-carboxylate dehydrogenase: GC56T3_0164.
  Betaine aldehyde <=> Betaine. Betaine aldehyde + NAD+ + H2O <=> Betaine + NADH + 2 H+ (R02565, EC 1.2.1.8). Catalysed by betaine-aldehyde dehydrogenase: GC56T3_1605.
  Betaine aldehyde <=> Betaine. Betaine aldehyde + NADP+ + H2O <=> Betaine + NADPH + 2 H+ (R02566, EC 1.2.1.8). Catalysed by betaine-aldehyde dehydrogenase: GC56T3_1605.
  Nitrate <=> Nitrite. Nitrate + Hydroquinone <=> Nitrite + Quinone + H2O (R09497, EC 1.7.5.1). Catalysed by nitrate reductase / nitrite oxidoreductase, alpha subunit: GC56T3_1714; nitrate reductase / nitrite oxidoreductase, beta subunit: GC56T3_1713; nitrate reductase gamma subunit: GC56T3_1711.
  Hexadecanoic acid <=> Palmitoyl-CoA. ATP + Hexadecanoic acid + CoA <=> AMP + Palmitoyl-CoA + Diphosphate (R01280, EC 6.2.1.3). Catalysed by long-chain-fatty-acid---CoA ligase: GC56T3_0710, GC56T3_0803, GC56T3_1376, GC56T3_2542, GC56T3_2893.
  Ubiquinone + NADH + H+ => Ubiquinol + NAD+. Ubiquinone + NADH + H+ + 4 H+ <=> Ubiquinol + NAD+ + 4 H+ (R11945, EC 7.1.1.2). Catalysed by NADH-quinone oxidoreductase subunit A: GC56T3_3341; NADH-quinone oxidoreductase subunit B: GC56T3_3340; NADH-quinone oxidoreductase subunit C: GC56T3_3339; NADH-quinone oxidoreductase subunit D: GC56T3_3338; NADH-quinone oxidoreductase subunit H: GC56T3_3337; NADH-quinone oxidoreductase subunit I: GC56T3_3336; NADH-quinone oxidoreductase subunit J: GC56T3_3335; NADH-quinone oxidoreductase subunit K: GC56T3_3334; NADH-quinone oxidoreductase subunit L: GC56T3_3333; NADH-quinone oxidoreductase subunit M: GC56T3_3332; NADH-quinone oxidoreductase subunit N: GC56T3_3331.
  D-Ribose 5-phosphate <=> 5-Phospho-alpha-D-ribose 1-diphosphate. ATP + D-Ribose 5-phosphate <=> AMP + 5-Phospho-alpha-D-ribose 1-diphosphate (R01049, EC 2.7.6.1). Catalysed by ribose-phosphate pyrophosphokinase: GC56T3_0043.
  D-Ribose 5-phosphate + D-Glyceraldehyde 3-phosphate + L-Glutamine <=> Pyridoxal phosphate. D-Ribose 5-phosphate + D-Glyceraldehyde 3-phosphate + L-Glutamine <=> Pyridoxal phosphate + L-Glutamate + 3 H2O + Orthophosphate (R10089, EC 4.3.3.6). Catalysed by pyridoxal 5'-phosphate synthase pdxS subunit: GC56T3_0011; pyridoxal 5'-phosphate synthase pdxT subunit: GC56T3_0012.
  2-Oxoadipate <=> Glutaryl-CoA. 2-Oxoadipate + CoA + NAD+ <=> Glutaryl-CoA + CO2 + NADH + H+ (R01933, EC 1.2.1.-). Catalysed by dihydrolipoyl dehydrogenase: GC56T3_1111, GC56T3_2512; 2-oxoglutarate dehydrogenase E2 component (dihydrolipoamide succinyltransferase): GC56T3_2548.
  Malonyl-[acyl-carrier protein] + Hexadecanoyl-[acp] <=> 3-Oxostearoyl-[acp]. Hexadecanoyl-[acp] + Malonyl-[acyl-carrier protein] <=> 3-Oxostearoyl-[acp] + Acyl-carrier protein + CO2 (R07762, EC 2.3.1.179). Catalysed by 3-oxoacyl-[acyl-carrier-protein] synthase II: GC56T3_2739.
  3-Oxostearoyl-[acp] <=> (3R)-3-Hydroxyoctadecanoyl-[acyl-carrier protein]. 3-Oxostearoyl-[acp] + NADPH + H+ <=> (3R)-3-Hydroxyoctadecanoyl-[acyl-carrier protein] + NADP+ (R07763, EC 1.1.1.100). Catalysed by 3-oxoacyl-[acyl-carrier protein] reductase: GC56T3_0714, GC56T3_0740, GC56T3_1856, GC56T3_2264, GC56T3_2363, GC56T3_2546.
  (3R)-3-Hydroxyoctadecanoyl-[acyl-carrier protein] <=> (2E)-Octadecenoyl-[acp]. (3R)-3-Hydroxyoctadecanoyl-[acyl-carrier protein] <=> (2E)-Octadecenoyl-[acp] + H2O (R07764, EC 2.3.1.-, 4.2.1.-). Catalysed by 3-hydroxyacyl-[acyl-carrier-protein] dehydratase: GC56T3_3317.
  (2E)-Octadecenoyl-[acp] <=> Octadecanoyl-[acyl-carrier protein]. (2E)-Octadecenoyl-[acp] + NADH + H+ <=> Octadecanoyl-[acyl-carrier protein] + NAD+ (R07765, EC 1.3.1.9). Catalysed by enoyl-[acyl-carrier protein] reductase I: GC56T3_2710.
  Retinol <=> Retinal. Retinol + NAD+ <=> Retinal + NADH + H+ (R02124, EC 1.1.1.1). Catalysed by S-(hydroxymethyl)glutathione dehydrogenase / alcohol dehydrogenase: GC56T3_0718; alcohol dehydrogenase, propanol-preferring: GC56T3_2812.
  CoA <=> Acyl-carrier protein. CoA + Apo-[acyl-carrier protein] <=> Adenosine 3',5'-bisphosphate + Acyl-carrier protein (R01625, EC 2.7.8.7). Catalysed by holo-[acyl-carrier protein] synthase: GC56T3_0208.
  Acetoacetyl-CoA <=> Acetoacetate. ATP + Acetoacetate + CoA <=> AMP + Diphosphate + Acetoacetyl-CoA (R01357, EC 6.2.1.16). Catalysed by acetoacetyl-CoA synthetase: GC56T3_2076.
  Acetoacetyl-CoA <=> (S)-3-Hydroxybutanoyl-CoA. (S)-3-Hydroxybutanoyl-CoA + NADP+ <=> Acetoacetyl-CoA + NADPH + H+ (R01976, EC 1.1.1.157). Catalysed by 3-hydroxybutyryl-CoA dehydrogenase: GC56T3_1492, GC56T3_2074, GC56T3_2232, GC56T3_3380.
  3-Oxopropanoate <=> beta-Alanine. beta-Alanine + 2-Oxoglutarate <=> 3-Oxopropanoate + L-Glutamate (R00908, EC 2.6.1.19). Catalysed by 4-aminobutyrate aminotransferase: GC56T3_1609; 4-aminobutyrate aminotransferase / (S)-3-amino-2-methylpropionate transaminase / 5-aminovalerate transaminase: GC56T3_1608.
  Propanoyl-CoA <=> Propanoyl phosphate. Propanoyl-CoA + Orthophosphate <=> Propanoyl phosphate + CoA (R00921, EC 2.3.1.8). Catalysed by phosphate acetyltransferase: GC56T3_3400; putative phosphotransacetylase: GC56T3_2596.
  Propanoyl-CoA <=> 2-Methylacetoacetyl-CoA. Propanoyl-CoA + Acetyl-CoA <=> CoA + 2-Methylacetoacetyl-CoA (R00927, EC 2.3.1.16). Catalysed by acetyl-CoA acyltransferase: GC56T3_0496, GC56T3_0715, GC56T3_2231.
  Propanoyl-CoA <=> Enzyme N6-(S-propyldihydrolipoyl)lysine. Propanoyl-CoA + Enzyme N6-(dihydrolipoyl)lysine <=> CoA + Enzyme N6-(S-propyldihydrolipoyl)lysine (R10998, EC 2.3.1.168). Catalysed by 2-oxoisovalerate dehydrogenase E2 component (dihydrolipoyl transacylase): GC56T3_1114.
  L-Glutamate <=> L-Glutamine. L-Glutamine + H2O <=> L-Glutamate + Ammonia (R00256, EC 3.5.1.2, 6.3.5.5). Catalysed by glutaminase: GC56T3_1390; carbamoyl-phosphate synthase large subunit: GC56T3_2429, GC56T3_2747; carbamoyl-phosphate synthase small subunit: GC56T3_2430, GC56T3_2748; phosphoribosylformylglycinamidine synthase subunit PurQ / glutaminase: GC56T3_0313.
  2-Oxoglutaramate <=> 2-Oxoglutarate. 2-Oxoglutaramate + H2O <=> 2-Oxoglutarate + Ammonia (R00269, EC 3.5.1.3). Catalysed by omega-amidase: GC56T3_2604.
  L-Glutamate <=> D-Glutamate (R00260, EC 5.1.1.3). Catalysed by glutamate racemase: GC56T3_0824.
  2-Oxoglutarate <=> L-Glutamate. 2 L-Glutamate + NADP+ <=> L-Glutamine + 2-Oxoglutarate + NADPH + H+ (R00114, EC 1.4.1.13). Catalysed by glutamate synthase (NADPH) large chain: GC56T3_2116; glutamate synthase (NADPH) small chain: GC56T3_2115.
  L-Glutamate <=> (S)-1-Pyrroline-5-carboxylate. (S)-1-Pyrroline-5-carboxylate + NAD+ + 2 H2O <=> L-Glutamate + NADH + H+ (R00707, EC 1.2.1.88). Catalysed by 1-pyrroline-5-carboxylate dehydrogenase: GC56T3_0164.
  2-Oxoglutarate <=> L-Glutamate. L-Glutamate + NAD+ + H2O <=> 2-Oxoglutarate + Ammonia + NADH + H+ (R00243, EC 1.4.1.2). Catalysed by glutamate dehydrogenase: GC56T3_0166, GC56T3_1267.
  (4R)-4-Hydroxy-2-oxoglutarate <=> L-erythro-4-Hydroxyglutamate. L-erythro-4-Hydroxyglutamate + 2-Oxoglutarate <=> (4R)-4-Hydroxy-2-oxoglutarate + L-Glutamate (R05052, EC 2.6.1.1). Catalysed by aspartate aminotransferase: GC56T3_1329.
  L-erythro-4-Hydroxyglutamate <=> L-1-Pyrroline-3-hydroxy-5-carboxylate. L-1-Pyrroline-3-hydroxy-5-carboxylate + NAD+ + 2 H2O <=> L-erythro-4-Hydroxyglutamate + NADH + H+ (R04444, EC 1.2.1.88). Catalysed by 1-pyrroline-5-carboxylate dehydrogenase: GC56T3_0164.
  L-erythro-4-Hydroxyglutamate <=> L-1-Pyrroline-3-hydroxy-5-carboxylate. L-1-Pyrroline-3-hydroxy-5-carboxylate + NADP+ + 2 H2O <=> L-erythro-4-Hydroxyglutamate + NADPH + H+ (R04445, EC 1.2.1.88). Catalysed by 1-pyrroline-5-carboxylate dehydrogenase: GC56T3_0164.
  L-erythro-4-Hydroxyglutamate <=> L-4-Hydroxyglutamate semialdehyde. L-erythro-4-Hydroxyglutamate + NADH + H+ <=> L-4-Hydroxyglutamate semialdehyde + NAD+ + H2O (R05051, EC 1.2.1.88). Catalysed by 1-pyrroline-5-carboxylate dehydrogenase: GC56T3_0164.
  (4R)-4-Hydroxy-2-oxoglutarate <=> L-erythro-4-Hydroxyglutamate. D-Aspartate + (4R)-4-Hydroxy-2-oxoglutarate <=> Oxaloacetate + L-erythro-4-Hydroxyglutamate (R05053, EC 2.6.1.21). Catalysed by D-alanine transaminase: GC56T3_2889.
  Glyoxylate <=> Glycolate. Glycolate + Acceptor <=> Glyoxylate + Reduced acceptor (R00476, EC 1.1.99.14). Catalysed by glycolate dehydrogenase FAD-linked subunit: GC56T3_1978; glycolate dehydrogenase FAD-binding subunit: GC56T3_1980; glycolate dehydrogenase iron-sulfur subunit: GC56T3_1979.
  Pyridoxine <=> Pyridoxine phosphate. ATP + Pyridoxine <=> ADP + Pyridoxine phosphate (R01909, EC 2.7.1.35). Catalysed by pyridoxine kinase: GC56T3_3430.
  Hydroxypyruvate <=> 2-Hydroxy-3-oxopropanoate (R01394, EC 5.3.1.22). Catalysed by hydroxypyruvate isomerase: GC56T3_1982.
  Glycine <=> L-Threonine. L-Threonine <=> Glycine + Acetaldehyde (R00751, EC 4.1.2.48). Catalysed by threonine aldolase: GC56T3_0728.
  Acetate <=> Acetyl adenylate. ATP + Acetate <=> Diphosphate + Acetyl adenylate (R00316, EC 6.2.1.1). Catalysed by acetyl-CoA synthetase: GC56T3_0687, GC56T3_0699, GC56T3_0733.
  Acetyl adenylate <=> Acetyl-CoA. Acetyl adenylate + CoA <=> AMP + Acetyl-CoA (R00236, EC 6.2.1.1). Catalysed by acetyl-CoA synthetase: GC56T3_0687, GC56T3_0699, GC56T3_0733.
  Acetaldehyde <=> Acetate. Acetaldehyde + NAD+ + H2O <=> Acetate + NADH + H+ (R00710, EC 1.2.1.3). Catalysed by aldehyde dehydrogenase (NAD+): GC56T3_0175, GC56T3_1491, GC56T3_2046.
  Acetaldehyde <=> Acetate. Acetaldehyde + NADP+ + H2O <=> Acetate + NADPH + H+ (R00711, EC 1.2.1.-). Catalysed by aldehyde dehydrogenase: GC56T3_2813, GC56T3_3211.
  Pyruvate <=> (R)-Lactate. (R)-Lactate + 2 Ferricytochrome c <=> Pyruvate + 2 Ferrocytochrome c + 2 H+ (R00197, EC 1.1.2.4). Catalysed by D-lactate dehydrogenase (cytochrome): GC56T3_3233.
  Acetyl phosphate <=> Acetate. Acetyl phosphate + H2O <=> Acetate + Orthophosphate (R00317, EC 3.6.1.7). Catalysed by acylphosphatase: GC56T3_3060.
  Pyruvate <=> (S)-Lactate. (S)-Lactate + NAD+ <=> Pyruvate + NADH + H+ (R00703, EC 1.1.1.27). Catalysed by L-lactate dehydrogenase: GC56T3_2991.
  Pyruvate <=> L-Cysteine. L-Cysteine + H2O <=> Hydrogen sulfide + Pyruvate + Ammonia (R00782, EC 4.4.1.1, 4.4.1.13). Catalysed by cysteine-S-conjugate beta-lyase: GC56T3_2678; cysteine-S-conjugate beta-lyase: GC56T3_0572; cystathionine gamma-lyase / homocysteine desulfhydrase: GC56T3_0952.
  L-Cystine <=> Thiocysteine. L-Cystine + H2O <=> Pyruvate + Ammonia + Thiocysteine (R02408, EC 4.4.1.1, 4.4.1.13). Catalysed by cysteine-S-conjugate beta-lyase: GC56T3_2678; cysteine-S-conjugate beta-lyase: GC56T3_0572; cystathionine gamma-lyase / homocysteine desulfhydrase: GC56T3_0952.
  L-Cysteate <=> 3-Sulfopyruvate. L-Cysteate + 2-Oxoglutarate <=> 3-Sulfopyruvate + L-Glutamate (R02433, EC 2.6.1.1). Catalysed by aspartate aminotransferase: GC56T3_1329.
  Pyruvate <=> D-Alanine. D-Alanine + 2-Oxoglutarate <=> Pyruvate + D-Glutamate (R01148, EC 2.6.1.21). Catalysed by D-alanine transaminase: GC56T3_2889.
  D-Alanine <=> D-Alanyl-D-alanine. ATP + 2 D-Alanine <=> ADP + Orthophosphate + D-Alanyl-D-alanine (R01150, EC 6.3.2.4). Catalysed by D-alanine-D-alanine ligase: GC56T3_0203.
  Pyruvate <=> D-Alanine. D-Amino acid + Pyruvate <=> 2-Oxo acid + D-Alanine (R01344, EC 2.6.1.21). Catalysed by D-alanine transaminase: GC56T3_2889.
  Pyruvate <=> Mercaptopyruvate. Mercaptopyruvate + Thioredoxin <=> Hydrogen sulfide + Pyruvate + Thioredoxin disulfide (R03105, EC 2.8.1.2). Catalysed by thiosulfate/3-mercaptopyruvate sulfurtransferase: GC56T3_1955.
  3-Sulfinylpyruvate <=> 3-Sulfino-L-alanine. 3-Sulfino-L-alanine + 2-Oxoglutarate <=> 3-Sulfinylpyruvate + L-Glutamate (R02619, EC 2.6.1.1). Catalysed by aspartate aminotransferase: GC56T3_1329.
  L-Cysteine + [Enzyme]-cysteine <=> [Enzyme]-S-sulfanylcysteine. [Enzyme]-cysteine + L-Cysteine <=> [Enzyme]-S-sulfanylcysteine + L-Alanine (R07460, EC 2.8.1.7). Catalysed by cysteine desulfurase: GC56T3_0696, GC56T3_0890, GC56T3_0927.
  Taurine <=> Sulfoacetaldehyde. Taurine + Pyruvate <=> Sulfoacetaldehyde + L-Alanine (R05652, EC 2.6.1.77). Catalysed by taurine-pyruvate aminotransferase: GC56T3_2120.
  Mercaptopyruvate <=> L-Cysteine. L-Cysteine + 2-Oxoglutarate <=> Mercaptopyruvate + Glutamate (R00896, EC 2.6.1.1). Catalysed by aspartate aminotransferase: GC56T3_1329.
  Phosphoenolpyruvate <=> Pyruvate. Nucleoside triphosphate + Pyruvate <=> NDP + Phosphoenolpyruvate (R02320, EC 2.7.1.40). Catalysed by pyruvate kinase: GC56T3_0485, GC56T3_0754.
  Oxaloacetate <=> L-Aspartate. L-Aspartate + H2O + Oxygen <=> Oxaloacetate + Ammonia + Hydrogen peroxide (R00357, EC 1.4.3.16, 1.4.3.2). Catalysed by L-aspartate oxidase: GC56T3_0891; L-amino-acid oxidase: GC56T3_0330.
  L-Threonine O-3-phosphate <=> D-1-Aminopropan-2-ol O-phosphate. L-Threonine O-3-phosphate <=> D-1-Aminopropan-2-ol O-phosphate + CO2 (R06530, EC 4.1.1.81). Catalysed by threonine-phosphate decarboxylase: GC56T3_1242.
  Glyoxylate <=> Glycolate. Glycolate + NAD+ <=> Glyoxylate + NADH + H+ (R00717, EC 1.1.1.26). Catalysed by glyoxylate reductase: GC56T3_0540.
  2-Oxoglutarate <=> Succinyl-CoA. 2-Oxoglutarate + CoA + NAD+ <=> Succinyl-CoA + CO2 + NADH + H+ (R08549, EC 1.2.1.105). Catalysed by 2-oxoglutarate dehydrogenase E1 component: GC56T3_2549; dihydrolipoyl dehydrogenase: GC56T3_1111, GC56T3_2512; 2-oxoglutarate dehydrogenase E2 component (dihydrolipoamide succinyltransferase): GC56T3_2548.
  D-Glutamate <=> D-Glutamine. D-Glutamine + H2O <=> D-Glutamate + Ammonia (R01579, EC 3.5.1.2). Catalysed by glutaminase: GC56T3_1390; phosphoribosylformylglycinamidine synthase subunit PurQ / glutaminase: GC56T3_0313.
  2-Methylpropanoyl-CoA <=> 2-Methylprop-2-enoyl-CoA. 2-Methylpropanoyl-CoA + Acceptor <=> 2-Methylprop-2-enoyl-CoA + Reduced acceptor (R02661, EC 1.3.8.1, 1.3.8.7). Catalysed by butyryl-CoA dehydrogenase: GC56T3_3378; acyl-CoA dehydrogenase: GC56T3_0712, GC56T3_1857, GC56T3_2235, GC56T3_2544.
  2-Methylprop-2-enoyl-CoA <=> (S)-3-Hydroxyisobutyryl-CoA. 2-Methylprop-2-enoyl-CoA + H2O <=> (S)-3-Hydroxyisobutyryl-CoA (R04224, EC 4.2.1.17). Catalysed by enoyl-CoA hydratase: GC56T3_1489.
  (S)-3-Hydroxyisobutyrate <=> (S)-Methylmalonate semialdehyde. (S)-3-Hydroxyisobutyrate + NAD+ <=> (S)-Methylmalonate semialdehyde + NADH + H+ (R05066, EC 1.1.1.31). Catalysed by 3-hydroxyisobutyrate dehydrogenase: GC56T3_1981.
  (S)-Methylmalonate semialdehyde <=> Propanoyl-CoA. (S)-Methylmalonate semialdehyde + CoA + NAD+ <=> Propanoyl-CoA + CO2 + NADH + H+ (R00935, EC 1.2.1.27). Catalysed by malonate-semialdehyde dehydrogenase (acetylating) / methylmalonate-semialdehyde dehydrogenase: GC56T3_1563.
  (S)-Methylmalonate semialdehyde <=> Methylmalonate. (S)-Methylmalonate semialdehyde + NAD+ + H2O <=> Methylmalonate + NADH + H+ (R03869, EC 1.2.1.3). Catalysed by aldehyde dehydrogenase (NAD+): GC56T3_0175, GC56T3_1491, GC56T3_2046.
  (S)-Methylmalonate semialdehyde <=> L-3-Aminoisobutanoate. L-3-Aminoisobutanoate + 2-Oxoglutarate <=> (S)-Methylmalonate semialdehyde + L-Glutamate (R04188, EC 2.6.1.22). Catalysed by 4-aminobutyrate aminotransferase / (S)-3-amino-2-methylpropionate transaminase / 5-aminovalerate transaminase: GC56T3_1608.
  2-Methylpropanoyl-CoA <=> [Dihydrolipoyllysine-residue (2-methylpropanoyl)transferase] S-(2-methylpropanoyl)dihydrolipoyllysine. 2-Methylpropanoyl-CoA + Enzyme N6-(dihydrolipoyl)lysine <=> CoA + [Dihydrolipoyllysine-residue (2-methylpropanoyl)transferase] S-(2-methylpropanoyl)dihydrolipoyllysine (R02662, EC 2.3.1.168). Catalysed by 2-oxoisovalerate dehydrogenase E2 component (dihydrolipoyl transacylase): GC56T3_1114.
  D-Phenylalanine <=> Phenylpyruvate. D-Phenylalanine + 2-Oxoglutarate <=> Phenylpyruvate + D-Glutamate (R01582, EC 2.6.1.21). Catalysed by D-alanine transaminase: GC56T3_2889.
  L-Phenylalanine <=> Phenylpyruvate. L-Phenylalanine + H2O + Oxygen <=> Phenylpyruvate + Ammonia + Hydrogen peroxide (R00689, EC 1.4.3.2). Catalysed by L-amino-acid oxidase: GC56T3_0330.
  2-Phenylacetamide <=> Phenylacetic acid. 2-Phenylacetamide + H2O <=> Phenylacetic acid + Ammonia (R02540, EC 3.5.1.4). Catalysed by amidase: GC56T3_1234.
  2,5-Dihydroxybenzoate <=> Maleylpyruvate. 2,5-Dihydroxybenzoate + Oxygen <=> Maleylpyruvate (R02656, EC 1.13.11.4). Catalysed by gentisate 1,2-dioxygenase: GC56T3_2038, GC56T3_2067.
  L-Phenylalanine <=> 2-Phenylacetamide. L-Phenylalanine + Oxygen <=> 2-Phenylacetamide + CO2 (R00698, EC 1.11.1.21). Catalysed by catalase-peroxidase: GC56T3_1815.
  4-Hydroxyphenylacetate <=> 3,4-Dihydroxyphenylacetate. 4-Hydroxyphenylacetate + Oxygen + NADH + H+ <=> 3,4-Dihydroxyphenylacetate + NAD+ + H2O (R02698, EC 1.14.14.9). Catalysed by 4-hydroxyphenylacetate 3-monooxygenase: GC56T3_0470.
  4-Coumaryl alcohol <=> p-Hydroxyphenyl lignin (R04007, EC 1.11.1.21). Catalysed by catalase-peroxidase: GC56T3_1815.
  Coniferyl alcohol <=> Guaiacyl lignin (R02596, EC 1.11.1.21). Catalysed by catalase-peroxidase: GC56T3_1815.
  Sinapyl alcohol <=> Syringyl lignin (R03919, EC 1.11.1.21). Catalysed by catalase-peroxidase: GC56T3_1815.
  Itaconate <=> Itaconyl-CoA. ATP + Itaconate + CoA <=> ADP + Orthophosphate + Itaconyl-CoA (R02404, EC 6.2.1.5). Catalysed by succinyl-CoA synthetase alpha subunit: GC56T3_2344; succinyl-CoA synthetase beta subunit: GC56T3_2345.
  Glycerone phosphate <=> Methylglyoxal. Glycerone phosphate <=> Methylglyoxal + Orthophosphate (R01016, EC 4.2.3.3). Catalysed by methylglyoxal synthase: GC56T3_1318.
  D-Ribulose 5-phosphate <=> D-Ribulose. ATP + D-Ribulose <=> ADP + D-Ribulose 5-phosphate (R01526, EC 2.7.1.16). Catalysed by L-ribulokinase: GC56T3_1622.
  GTP <=> Guanosine 3'-diphosphate 5'-triphosphate. ATP + GTP <=> AMP + Guanosine 3'-diphosphate 5'-triphosphate (R00429, EC 2.7.6.5). Catalysed by GTP diphosphokinase / guanosine-3',5'-bis(diphosphate) 3'-diphosphatase: GC56T3_0913; GTP pyrophosphokinase: GC56T3_2715.
  Guanosine 3',5'-bis(diphosphate) <=> GDP. Guanosine 3',5'-bis(diphosphate) + H2O <=> GDP + Diphosphate (R00336, EC 3.1.7.2). Catalysed by GTP diphosphokinase / guanosine-3',5'-bis(diphosphate) 3'-diphosphatase: GC56T3_0913.
  GDP <=> GTP. GTP + Pyruvate <=> GDP + Phosphoenolpyruvate (R00430, EC 2.7.1.40). Catalysed by pyruvate kinase: GC56T3_0485, GC56T3_0754.
  Guanine <=> GMP. GMP + Diphosphate <=> Guanine + 5-Phospho-alpha-D-ribose 1-diphosphate (R01229, EC 2.4.2.22, 2.4.2.8). Catalysed by hypoxanthine phosphoribosyltransferase: GC56T3_0060; xanthine phosphoribosyltransferase: GC56T3_1963.
  Xanthine <=> Xanthosine 5'-phosphate. Xanthosine 5'-phosphate + Diphosphate <=> Xanthine + 5-Phospho-alpha-D-ribose 1-diphosphate (R02142, EC 2.4.2.22, 2.4.2.8). Catalysed by hypoxanthine phosphoribosyltransferase: GC56T3_0060; xanthine phosphoribosyltransferase: GC56T3_1963.
  Xanthosine 5'-phosphate <=> Xanthosine. Xanthosine 5'-phosphate + H2O <=> Xanthosine + Orthophosphate (R02719, EC 3.1.3.5). Catalysed by 5'-nucleotidase: GC56T3_1776.
  Xanthosine <=> Xanthine. Xanthosine + Orthophosphate <=> Xanthine + alpha-D-Ribose 1-phosphate (R02297, EC 2.4.2.1). Catalysed by purine-nucleoside phosphorylase: GC56T3_1190; purine-nucleoside phosphorylase: GC56T3_1930.
  Deoxyguanosine <=> dGMP. dGMP + H2O <=> Deoxyguanosine + Orthophosphate (R01968, EC 3.1.3.5). Catalysed by 5'-nucleotidase: GC56T3_1776.
  Deoxyguanosine <=> Guanine. Deoxyguanosine + Orthophosphate <=> Guanine + 2-Deoxy-D-ribose 1-phosphate (R01969, EC 2.4.2.1). Catalysed by purine-nucleoside phosphorylase: GC56T3_1190; purine-nucleoside phosphorylase: GC56T3_1930.
  Dihydrofolate <=> Folate. Dihydrofolate + NAD+ <=> Folate + NADH + H+ (R02235, EC 1.5.1.3). Catalysed by dihydrofolate reductase: GC56T3_1764.
  Folate <=> Tetrahydrofolate. Tetrahydrofolate + 2 NAD+ <=> Folate + 2 NADH + 2 H+ (R00937, EC 1.5.1.3). Catalysed by dihydrofolate reductase: GC56T3_1764.
  Tetrahydrofolate <=> 10-Formyltetrahydrofolate. 10-Formyltetrahydrofolate + H2O <=> Formate + Tetrahydrofolate (R00944, EC 3.5.1.10). Catalysed by formyltetrahydrofolate deformylase: GC56T3_1805.
  Folinic acid <=> 5,10-Methenyltetrahydrofolate. ATP + Folinic acid + H+ <=> ADP + Orthophosphate + 5,10-Methenyltetrahydrofolate (R02301, EC 6.3.3.2). Catalysed by 5-formyltetrahydrofolate cyclo-ligase: GC56T3_1038.
  Tetrahydrofolate <=> 10-Formyltetrahydrofolate. L-Methionyl-tRNA + 10-Formyltetrahydrofolate <=> Tetrahydrofolate + N-Formylmethionyl-tRNA (R03940, EC 2.1.2.9). Catalysed by methionyl-tRNA formyltransferase: GC56T3_2382.
  Tetrahydrofolate <=> 5,10-Methenyltetrahydrofolate. 5'-Phosphoribosylglycinamide + 5,10-Methenyltetrahydrofolate + H2O <=> 5'-Phosphoribosyl-N-formylglycinamide + Tetrahydrofolate (R04326, EC 2.1.2.2). Catalysed by phosphoribosylglycinamide formyltransferase 1: GC56T3_0317.
  Folate <=> Tetrahydrofolate. Tetrahydrofolate + 2 NADP+ <=> Folate + 2 NADPH + 2 H+ (R00940, EC 1.5.1.3). Catalysed by dihydrofolate reductase: GC56T3_1764.
  Dihydrofolate <=> Folate. Dihydrofolate + NADP+ <=> Folate + NADPH + H+ (R02236, EC 1.5.1.3). Catalysed by dihydrofolate reductase: GC56T3_1764.
  L-Methionine <=> 4-Methylthio-2-oxobutanoic acid. L-Methionine + H2O + Oxygen <=> 4-Methylthio-2-oxobutanoic acid + Ammonia + Hydrogen peroxide (R00648, EC 1.4.3.2). Catalysed by L-amino-acid oxidase: GC56T3_0330.
  L-Methionine <=> Methanethiol. O-Acetyl-L-homoserine + Methanethiol <=> L-Methionine + Acetate (R00651, EC 2.5.1.49). Catalysed by O-acetylhomoserine (thiol)-lyase: GC56T3_0337.
  Thiosulfate <=> Sulfite. Thiosulfate + Cyanide ion <=> Sulfite + Thiocyanate (R01931, EC 2.8.1.1). Catalysed by thiosulfate/3-mercaptopyruvate sulfurtransferase: GC56T3_1955.
  P1,P4-Bis(5'-adenosyl)tetraphosphate <=> ADP. P1,P4-Bis(5'-adenosyl)tetraphosphate + H2O <=> 2 ADP (R00125, EC 3.6.1.41). Catalysed by bis(5'-nucleosyl)-tetraphosphatase (symmetrical): GC56T3_0969.
  Adenosine <=> Adenine. Adenosine + Orthophosphate <=> Adenine + alpha-D-Ribose 1-phosphate (R01561, EC 2.4.2.1). Catalysed by purine-nucleoside phosphorylase: GC56T3_1190; purine-nucleoside phosphorylase: GC56T3_1930; purine-nucleoside/S-methyl-5'-thioadenosine phosphorylase / adenosine deaminase: GC56T3_2443.
  AMP <=> Adenine. AMP + Diphosphate <=> Adenine + 5-Phospho-alpha-D-ribose 1-diphosphate (R00190, EC 2.4.2.7). Catalysed by adenine phosphoribosyltransferase: GC56T3_0912.
  dATP <=> dADP. dATP + Pyruvate <=> dADP + Phosphoenolpyruvate (R01138, EC 2.7.1.40). Catalysed by pyruvate kinase: GC56T3_0485, GC56T3_0754.
  dADP <=> dAMP. ATP + dAMP <=> ADP + dADP (R01547, EC 2.7.4.3). Catalysed by adenylate kinase: GC56T3_0127.
  dAMP <=> Deoxyadenosine. dAMP + H2O <=> Deoxyadenosine + Orthophosphate (R02088, EC 3.1.3.5). Catalysed by 5'-nucleotidase: GC56T3_1776.
  Deoxyadenosine <=> Adenine. Deoxyadenosine + Orthophosphate <=> Adenine + 2-Deoxy-D-ribose 1-phosphate (R02557, EC 2.4.2.1). Catalysed by purine-nucleoside phosphorylase: GC56T3_1190; purine-nucleoside phosphorylase: GC56T3_1930.
  L-Methionine <=> L-Methionine S-oxide. L-Methionine + Thioredoxin disulfide + H2O <=> L-Methionine S-oxide + Thioredoxin (R02025, EC 1.8.4.14). Catalysed by L-methionine (R)-S-oxide reductase: GC56T3_0693.
  Cob(I)yrinate a,c diamide <=> Adenosyl cobyrinate a,c diamide. Cob(I)yrinate a,c diamide + ATP <=> Adenosyl cobyrinate a,c diamide + Triphosphate (R05220, EC 2.5.1.17). Catalysed by cob(I)alamin adenosyltransferase: GC56T3_1247; cob(I)alamin adenosyltransferase: GC56T3_1749.
  1-(5'-Phosphoribosyl)-5-amino-4-imidazolecarboxamide <=> 5-Amino-4-imidazolecarboxyamide. 1-(5'-Phosphoribosyl)-5-amino-4-imidazolecarboxamide + Diphosphate <=> 5-Amino-4-imidazolecarboxyamide + 5-Phospho-alpha-D-ribose 1-diphosphate (R04378, EC 2.4.2.7). Catalysed by adenine phosphoribosyltransferase: GC56T3_0912.
  Hypoxanthine <=> Adenine. Adenine + H2O <=> Hypoxanthine + Ammonia (R01244, EC 3.5.4.2). Catalysed by adenine deaminase: GC56T3_0322, GC56T3_1419, GC56T3_1521.
  Hypoxanthine <=> Deoxyinosine. Deoxyinosine + Orthophosphate <=> Hypoxanthine + 2-Deoxy-D-ribose 1-phosphate (R02748, EC 2.4.2.1). Catalysed by purine-nucleoside phosphorylase: GC56T3_1190; purine-nucleoside phosphorylase: GC56T3_1930.
  IMP <=> Hypoxanthine. IMP + Diphosphate <=> Hypoxanthine + 5-Phospho-alpha-D-ribose 1-diphosphate (R01132, EC 2.4.2.8). Catalysed by hypoxanthine phosphoribosyltransferase: GC56T3_0060.
  Dimethylallyl diphosphate <=> tRNA containing 6-isopentenyladenosine. Dimethylallyl diphosphate + tRNA adenine <=> Diphosphate + tRNA containing 6-isopentenyladenosine (R01122, EC 2.5.1.75). Catalysed by tRNA dimethylallyltransferase: GC56T3_2239.
  3-Methyl-2-oxobutanoic acid <=> L-Valine. L-Valine + H2O + NAD+ <=> 3-Methyl-2-oxobutanoic acid + Ammonia + NADH + H+ (R01434, EC 1.4.1.9). Catalysed by leucine dehydrogenase: GC56T3_1109.
  3-Methyl-2-oxobutanoic acid <=> [Dihydrolipoyllysine-residue (2-methylpropanoyl)transferase] S-(2-methylpropanoyl)dihydrolipoyllysine. 3-Methyl-2-oxobutanoic acid + Enzyme N6-(lipoyl)lysine <=> [Dihydrolipoyllysine-residue (2-methylpropanoyl)transferase] S-(2-methylpropanoyl)dihydrolipoyllysine + CO2 (R01701, EC 1.2.4.4). Catalysed by 2-oxoisovalerate dehydrogenase E1 component subunit alpha: GC56T3_1112; 2-oxoisovalerate dehydrogenase E1 component subunit beta: GC56T3_1113.
